Path2Models BMID000000140538: Isoquinoline alkaloid biosynthesis
Organism: Pediococcus pentosaceus (strain ATCC 25745 / 183-1w)
1 reaction.
The model assigns no subsystems; reactions are grouped by the KEGG pathway of their KEGG reaction, so a group may be only a fragment of its pathway. Arrows are two-way because the pipeline did not curate directions.

1. L-tyrosine:2-oxoglutarate aminotransferase (MNXR32524_i), EC 2.6.1.1, 2.6.1.5, 2.6.1.57, 2.6.1.9
   2-oxoglutarate + L-tyrosine zwitterion <-> 3-(4-hydroxyphenyl)pyruvate + L-glutamate  (intracellular)